output_orthofinder_from_HS (PaulineGHG/aucomana): L-arginine biosynthesis IV (archaebacteria)
Organism: an organism or community that the file does not name
6 reactions and 8 genes.

1. carbamoyl-phosphate synthase
   2 ATP + hydrogencarbonate + L-glutamine + H2O -> L-glutamate + carbamoyl phosphate + 2 ADP + phosphate + 2 H+  (cytosol)
   Genes: (EC042_0034) or (EC042_0035)

2. ornithine carbamoyltransferase
   L-ornithine + carbamoyl phosphate <-> H+ + L-citrulline + phosphate  (cytosol)
   Genes: EC042_4729

3. argininosuccinate synthase
   L-aspartate + ATP + L-citrulline -> H+ + L-arginino-succinate + diphosphate + AMP  (cytosol)
   Genes: EC042_3463

4. argininosuccinate lyase
   L-arginino-succinate <-> fumarate + L-arginine  (cytosol)
   Genes: (EC042_4393) or (EC042_4335)

5. acetylornithine/succinyldiaminopimelate aminotransferase
   an [amino-group carrier protein]-C-terminal-γ-(L-ornithyl)-L-glutamate + 2-oxoglutarate <-> L-glutamate + an [amino-group carrier protein]-C-terminal-γ-(L-glutamate 5-semialdehyde-2-yl)-L-glutamate  (cytosol)
   Genes: EC042_3622

6. acetylglutamate kinase
   ATP + an [amino-group carrier protein]-C-terminal-γ-(L-glutamyl)-L-glutamate -> ADP + an [amino-group carrier protein]-C-terminal-γ-(5-phospho-L-glutamyl)-L-glutamate  (cytosol)
   Genes: EC042_4334

Genes: EC042_4393, EC042_4335, EC042_3463, EC042_0034, EC042_0035, EC042_4729, EC042_4334, EC042_3622